Cardiolipin Biosynthesis CL(i-12:0/15:0/18:0/i-20:0) (SMP0232376)

Organism: Homo sapiens
Category: Metabolite Pathway / Metabolic

Summary
Cardiolipin (CL) is an important component of the inner mitochondrial membrane where it constitutes about 20% of the total lipid composition. It is essential for the optimal function of numerous enzymes that are involved in mitochondrial energy metabolism (Wikipedia). Cardiolipin biosynthesis occurs mainly in the mitochondria, but there also exists an alternative synthesis route for CDP-diacylglycerol that takes place in the endoplasmic reticulum. This second route may supplement this pathway. All membrane-localized enzymes are coloured dark green in the image. First, dihydroxyacetone phosphate (or glycerone phosphate) from glycolysis is used by the cytosolic enzyme glycerol-3-phosphate dehydrogenase [NAD(+)] to synthesize sn-glycerol 3-phosphate. Second, the mitochondrial outer membrane enzyme glycerol-3-phosphate acyltransferase esterifies an acyl-group to the sn-1 position of sn-glycerol 3-phosphate to form 1-acyl-sn-glycerol 3-phosphate (lysophosphatidic acid or LPA). Third, the enzyme 1-acyl-sn-glycerol-3-phosphate acyltransferase converts LPA into phosphatidic acid (PA or 1,2-diacyl-sn-glycerol 3-phosphate) by esterifying an acyl-group to the sn-2 position of the glycerol backbone. PA is then transferred to the inner mitochondrial membrane to continue cardiolipin synthesis. Fourth, magnesium-dependent phosphatidate cytidylyltransferase catalyzes the conversion of PA into CDP-diacylglycerol. Fifth, CDP-diacylglycerol--glycerol-3-phosphate 3-phosphatidyltransferase synthesizes phosphatidylglycerophosphate (PGP). Sixth, phosphatidylglycerophosphatase and protein-tyrosine phosphatase dephosphorylates PGP to form phosphatidylglycerol (PG). Last, cardiolipin synthase catalyzes the synthesis of cardiolipin by transferring a phosphatidyl group from a second CDP-diacylglycerol to PG. It requires a divalent metal cation cofactor.

Reactions among these elements
1. Dihydroxyacetone phosphate + NADH => Glycerol 3-phosphate + NAD; catalysed by Glycerol-3-phosphate dehydrogenase [NAD(+)], cytoplasmic (GPD1)
2. Isododecanoyl-CoA + Glycerol 3-phosphate => Coenzyme A + LysoPA(i-12:0/0:0); catalysed by Glycerol-3-phosphate acyltransferase (GPAM)

Proteins
Glycerol-3-phosphate dehydrogenase [NAD(+)], cytoplasmic (GPD1, P21695); 1-Acyl-sn-glycerol-3-phosphate acyltransferase epsilon (AGPAT5, Q9NUQ2); Phosphatidate cytidylyltransferase 2 (CDS2, O95674); CDP-diacylglycerol--glycerol-3-phosphate 3-phosphatidyltransferase, mitochondrial (PGS1, Q32NB8); Phosphatidylglycerophosphatase and protein-tyrosine phosphatase 1 (PTPMT1, Q8WUK0); Cardiolipin synthase (CRLS1, Q9UJA2); Glycerol-3-phosphate acyltransferase

Genes in the diagram
GPAM

Metabolites
Coenzyme A; Cytidine monophosphate; Cytidine triphosphate; Dihydroxyacetone phosphate; Glycerol 3-phosphate; Hydrogen Ion; Isododecanoyl-CoA; LysoPA(i-12:0/0:0); NAD; NADH; Pentadecanoyl-CoA; PG(16:0/16:0); Phosphate; Pyrophosphate; Water

References
PMID 16678169, PMID 21173190, PMID 22409430, PMID 16460752, PMID 24549054, PMID 7772607, PMID 14702039, PMID 17974005